Butanoate metabolism in Saccharomyces cerevisiae S288C
Subsystem of The Consensus Genome-Scale Metabolic Model of Yeast (SysBioChalmers/yeast-GEM), a genome-scale metabolic model of Saccharomyces cerevisiae S288C. It holds 6 reactions and 5 genes.

1. (R,R)-butanediol dehydrogenase (r_0003), EC 1.1.1.4
   (R,R)-2,3-butanediol + NAD <=> (R)-acetoin + H+ + NADH  (cytoplasm)
   Genes: BDH1
   KEGG R02946; MetaNetX MNXR107844

2. acetaldehyde condensation (r_0095), EC 4.1.1.-, 4.1.1.1, 4.1.1.43, 4.1.1.74
   2 acetaldehyde => (R)-acetoin  (cytoplasm)
   Genes: PDC6 or PDC1 or PDC5
   Evidence: PMID 12902239
   MetaNetX MNXR95211

3. (R)-Acetoin:NAD+ oxidoreductase (r_4153), EC 1.1.1.303
   H+ + NADH + diacetyl => (R)-acetoin + NAD  (cytoplasm)
   Genes: BDH2
   KEGG R02855; MetaNetX MNXR95419
   Note: added after new annotation (PR #142) | rxnDirection curated (PR #227)

4. Probable diacetyl reductase [(R)-acetoin forming] 2 (EC 1.1.1.303) (r_4154)
   NAD [nucleus] + (R)-acetoin [nucleus] <=> H+ [cytoplasm] + diacetyl [nucleus] + NADH [nucleus]
   Genes: BDH2
   KEGG R02855; MetaNetX MNXR95419
   Note: added after new annotation (PR #142)

5. Acetoacetate:CoA ligase (AMP-forming) (r_4396), EC 6.2.1.16
   ATP + CoA + acetoacetate => acetoacetyl-CoA + AMP + diphosphate  (cytoplasm)
   KEGG R01357; MetaNetX MNXR95136
   Note: added after the Biolog update (PR #149); rhea:16117;acetoacetate_C Source

6. meso-2,3-butanediol dehydrogenase (r_4763), EC 1.1.1.-
   NAD + meso-2,3-butanediol <=> H+ + NADH + acetoin  (cytoplasm)
   Genes: BDH2 or BDH1
   KEGG R10504; MetaNetX MNXR195390
   Note: New rxns from databases curation (PR #304)

Genes: BDH1, PDC6, PDC1, PDC5, BDH2